Pantothenate and CoA biosynthesis - Burkholderia multivorans DDS 15A-1
KEGG pathway bmk00770
Organism: Burkholderia multivorans DDS 15A-1 (Prokaryotes > Bacteria > Betaproteobacteria > Burkholderia)
Derived from the reference map by orthology, which does not show that the pathway is active here.
Class: Metabolism > Metabolism of cofactors and vitamins

## Pantothenate biosynthesis, valine/L-aspartate => pantothenate (module M00119, complete in this genome)
1) L-Valine <=> 3-Methyl-2-oxobutanoic acid. L-Valine + 2-Oxoglutarate <=> 3-Methyl-2-oxobutanoic acid + L-Glutamate (R01214, EC 2.6.1.42). Catalysed by branched-chain amino acid aminotransferase: ilvE (DM80_2335).
2) 3-Methyl-2-oxobutanoic acid => 2-Dehydropantoate. 5,10-Methylenetetrahydrofolate + 3-Methyl-2-oxobutanoic acid + H2O <=> Tetrahydrofolate + 2-Dehydropantoate (R01226, EC 2.1.2.11). Catalysed by 3-methyl-2-oxobutanoate hydroxymethyltransferase: panB (DM80_914).
3) 2-Dehydropantoate <=> (R)-Pantoate. (R)-Pantoate + NADP+ <=> 2-Dehydropantoate + NADPH + H+ (R02472, EC 1.1.1.169). Catalysed by 2-dehydropantoate 2-reductase: DM80_2384, DM80_89, DM80_5165, DM80_3094, DM80_6534, DM80_6585.
4) New starting compound: L-Aspartate => beta-Alanine. L-Aspartate <=> beta-Alanine + CO2 (R00489, EC 4.1.1.11). Catalysed by aspartate 1-decarboxylase: panD (DM80_2521).
5) (R)-Pantoate + beta-Alanine => Pantothenate. ATP + (R)-Pantoate + beta-Alanine <=> AMP + Diphosphate + Pantothenate (R02473, EC 6.3.2.1). Catalysed by pantoate--beta-alanine ligase: panC (DM80_2522).

## Coenzyme A biosynthesis, pantothenate => CoA (module M00120, complete in this genome)
1) Pantothenate => D-4'-Phosphopantothenate. ATP + Pantothenate <=> ADP + D-4'-Phosphopantothenate (R03018, EC 2.7.1.33). Catalysed by type III pantothenate kinase: coaX (DM80_2014).
2) D-4'-Phosphopantothenate => (R)-4'-Phosphopantothenoyl-L-cysteine. CTP + D-4'-Phosphopantothenate + L-Cysteine <=> CMP + Diphosphate + (R)-4'-Phosphopantothenoyl-L-cysteine (R04231, EC 6.3.2.5). Catalysed by phosphopantothenoylcysteine decarboxylase / phosphopantothenate---cysteine ligase: coaBC (DM80_2448).
3) (R)-4'-Phosphopantothenoyl-L-cysteine => Pantetheine 4'-phosphate. (R)-4'-Phosphopantothenoyl-L-cysteine <=> Pantetheine 4'-phosphate + CO2 (R03269, EC 4.1.1.36). Catalysed by phosphopantothenoylcysteine decarboxylase / phosphopantothenate---cysteine ligase: coaBC.
4) Pantetheine 4'-phosphate <=> Dephospho-CoA. ATP + Pantetheine 4'-phosphate <=> Diphosphate + Dephospho-CoA (R03035, EC 2.7.7.3). Catalysed by pantetheine-phosphate adenylyltransferase: coaD (DM80_2108).
5) Dephospho-CoA => CoA. ATP + Dephospho-CoA <=> ADP + CoA (R00130, EC 2.7.1.24). Catalysed by dephospho-CoA kinase: coaE (DM80_1093).

## Pyrimidine degradation, uracil => beta-alanine, thymine => 3-aminoisobutanoate (module M00046, complete in this genome)
1) Uracil <=> 5,6-Dihydrouracil. 5,6-Dihydrouracil + NAD+ <=> Uracil + NADH + H+ (R00977, EC 1.3.1.1). Catalysed by dihydropyrimidine dehydrogenase (NAD+) subunit PreT: DM80_5564; dihydropyrimidine dehydrogenase (NAD+) subunit PreA: DM80_5565.
2) 5,6-Dihydrouracil => 3-Ureidopropionate. 5,6-Dihydrouracil + H2O <=> 3-Ureidopropionate (R02269, EC 3.5.2.2). Catalysed by dihydropyrimidinase: hydA (DM80_5567).
3) 3-Ureidopropionate => beta-Alanine. 3-Ureidopropionate + H2O <=> beta-Alanine + CO2 + Ammonia (R00905, EC 3.5.1.6). Catalysed by beta-ureidopropionase / N-carbamoyl-L-amino-acid hydrolase: DM80_4448, DM80_5272, DM80_3653, DM80_5563.
4) New starting compound: Thymine => (R)-5,6-Dihydrothymine. (R)-5,6-Dihydrothymine + NAD+ <=> Thymine + NADH + H+ (R11026, EC 1.3.1.1). Catalysed by dihydropyrimidine dehydrogenase (NAD+) subunit PreT: DM80_5564; dihydropyrimidine dehydrogenase (NAD+) subunit PreA: DM80_5565.
5) (R)-5,6-Dihydrothymine => (R)-3-Ureidoisobutyrate. (R)-5,6-Dihydrothymine + H2O <=> (R)-3-Ureidoisobutyrate (R03055, EC 3.5.2.2). Catalysed by dihydropyrimidinase: hydA.
6) (R)-3-Ureidoisobutyrate => (R)-3-Amino-2-methylpropanoate. (R)-3-Ureidoisobutyrate + H2O <=> (R)-3-Amino-2-methylpropanoate + CO2 + Ammonia (R04666, EC 3.5.1.6). Catalysed by beta-ureidopropionase / N-carbamoyl-L-amino-acid hydrolase: DM80_4448, DM80_5272, DM80_3653, DM80_5563.

## Further reactions
- 3-Aminopropanal => beta-Alanine. 3-Aminopropanal + NAD+ + H2O <=> beta-Alanine + NADH + H+ (R00904, EC 1.2.1.3). Catalysed by aldehyde dehydrogenase (NAD+): DM80_2544, DM80_6463, DM80_6523, DM80_3258, DM80_4156.
- CoA + Apo-[acyl-carrier protein] => Acyl-carrier protein + Adenosine 3',5'-bisphosphate. CoA + Apo-[acyl-carrier protein] <=> Adenosine 3',5'-bisphosphate + Acyl-carrier protein (R01625, EC 2.7.8.7, 2.7.8.-). Catalysed by holo-[acyl-carrier protein] synthase: acpS (DM80_503); 4'-phosphopantetheinyl transferase: DM80_2792.
- Pyruvate => (S)-2-Acetolactate. (S)-2-Acetolactate + CO2 <=> 2 Pyruvate (R00226, EC 2.2.1.6). Catalysed by acetolactate synthase I/II/III large subunit: DM80_1556, DM80_4122, DM80_3760, ilvB (DM80_2699), DM80_5298; acetolactate synthase I/III small subunit: ilvN (DM80_2700).
- (S)-2-Acetolactate => (R)-2,3-Dihydroxy-3-methylbutanoate. (R)-2,3-Dihydroxy-3-methylbutanoate + NADP+ <=> (S)-2-Acetolactate + NADPH + H+ (R04439, EC 1.1.1.86). Catalysed by ketol-acid reductoisomerase: ilvC (DM80_2701).
- (R)-2,3-Dihydroxy-3-methylbutanoate => 3-Methyl-2-oxobutanoic acid. (R)-2,3-Dihydroxy-3-methylbutanoate <=> 3-Methyl-2-oxobutanoic acid + H2O (R04441, EC 4.2.1.9). Catalysed by dihydroxy-acid dehydratase: ilvD (DM80_3616), ilvD (DM80_2501).
- Pantetheine => Pantetheine 4'-phosphate. ATP + Pantetheine <=> ADP + Pantetheine 4'-phosphate (R02971, EC 2.7.1.33). Catalysed by type III pantothenate kinase: coaX.
- N-((R)-Pantothenoyl)-L-cysteine => (R)-4'-Phosphopantothenoyl-L-cysteine. ATP + N-((R)-Pantothenoyl)-L-cysteine <=> ADP + (R)-4'-Phosphopantothenoyl-L-cysteine (R04391, EC 2.7.1.33). Catalysed by type III pantothenate kinase: coaX.

## Modules complete in this genome
- Valine/isoleucine biosynthesis, pyruvate => valine / 2-oxobutanoate => isoleucine (M00019)
- Pyrimidine degradation, uracil => beta-alanine, thymine => 3-aminoisobutanoate (M00046)
- Pantothenate biosynthesis, valine/L-aspartate => pantothenate (M00119)
- Coenzyme A biosynthesis, pantothenate => CoA (M00120)
